iEcolC_1368 (pascalaldo/bigg_models_data): Glycerophospholipid Metabolism (part 2 of 2)
Organism: an organism or community that the file does not name
246 reactions and 24 genes.

- ATP + octadecenoate (n-C18:1) + 2-Acyl-sn-glycero-3-phosphoethanolamine (n-C18:1) → Diphosphate + AMP + phosphatidylethanolamine (dioctadec-11-enoyl, n-C18:1) in the cytosol. 2-acyl-glycerophospho-ethanolamine acyltransferase (n-C18:1), encoded by EcolC_0879.
- ATP + 2-Acyl-sn-glycero-3-phosphoglycerol (n-C18:1) + octadecenoate (n-C18:1) → Diphosphate + AMP + Phosphatidylglycerol (dioctadec-11-enoyl, n-C18:1) in the cytosol. 2-acyl-glycerophospho-glycerol acyltransferase (n-C18:1), encoded by EcolC_0879.
- NADH + H+ + Acetol → NAD+ + (R)-Propane-1,2-diol in the cytosol. aldose reductase (acetol), encoded by EcolC_4070.
- sn-Glycero-3-phosphocholine + H2O → Glycerol 3-phosphate + Choline + H+ in the cytosol. Glycerophosphodiester phosphodiesterase (Glycerophosphocholine) (EC 3.1.4.2, 3.1.4.46), encoded by EcolC_0267.
- H2O + sn-Glycero-3-phosphocholine → Choline + Glycerol 3-phosphate + H+ in the periplasm. Glycerophosphodiester phosphodiesterase (Glycerophosphocholine) (EC 3.1.4.2, 3.1.4.46), encoded by EcolC_1412.
- Glycerophosphoserine + H2O → Glycerol 3-phosphate + L-Serine + H+ in the cytosol. Glycerophosphodiester phosphodiesterase (Glycerophosphoserine) (EC 3.1.4.46), encoded by EcolC_0267.
- H2O + Glycerophosphoserine → Glycerol 3-phosphate + L-Serine + H+ in the periplasm. Glycerophosphodiester phosphodiesterase (Glycerophosphoserine) (EC 3.1.4.46), encoded by EcolC_1412.
- sn-Glycero-3-phospho-1-inositol + H2O → Glycerol 3-phosphate + H+ + myo-Inositol in the cytosol. Glycerophosphodiester phosphodiesterase (Glycerophosphoinositol) (EC 3.1.4.44), encoded by EcolC_0267.
- H2O + sn-Glycero-3-phospho-1-inositol → Glycerol 3-phosphate + myo-Inositol + H+ in the periplasm. Glycerophosphodiester phosphodiesterase (Glycerophosphoinositol) (EC 3.1.4.44), encoded by EcolC_1412.
- 2-dodecanoyl-sn-glycerol 3-phosphate + H2O → Dodecanoate (n-C12:0) + Glycerol 3-phosphate + 2 H+ in the cytosol. Lysophospholipase L2 (2-acylglycerophosphotidate, n-C12:0) (EC 3.1.1.5), encoded by EcolC_4183.
- H2O + 2-tetradecanoyl-sn-glycerol 3-phosphate → Glycerol 3-phosphate + tetradecanoate (n-C14:0) + 2 H+ in the cytosol. Lysophospholipase L2 (2-acylglycerophosphotidate, n-C14:0) (EC 3.1.1.5), encoded by EcolC_4183.
- H2O + 2-tetradec-7-enoyl-sn-glycerol 3-phosphate → Glycerol 3-phosphate + tetradecenoate (n-C14:1) + 2 H+ in the cytosol. Lysophospholipase L2 (2-acylglycerophosphotidate, n-C14:1) (EC 3.1.1.5), encoded by EcolC_4183.
- 2-hexadecanoyl-sn-glycerol 3-phosphate + H2O → Glycerol 3-phosphate + 2 H+ + Hexadecanoate (n-C16:0) in the cytosol. Lysophospholipase L2 (2-acylglycerophosphotidate, n-C16:0) (EC 3.1.1.5), encoded by EcolC_4183.
- 2-hexadec-9-enoyl-sn-glycerol 3-phosphate + H2O → Glycerol 3-phosphate + 2 H+ + Hexadecenoate (n-C16:1) in the cytosol. Lysophospholipase L2 (2-acylglycerophosphotidate, n-C16:1), encoded by EcolC_4183.
- 2-octadecanoyl-sn-glycerol 3-phosphate + H2O → Glycerol 3-phosphate + octadecanoate (n-C18:0) + 2 H+ in the cytosol. Lysophospholipase L2 (2-acylglycerophosphotidate, n-C18:0) (EC 3.1.1.5), encoded by EcolC_4183.
- H2O + 2-octadec-11-enoyl-sn-glycerol 3-phosphate → Glycerol 3-phosphate + 2 H+ + octadecenoate (n-C18:1) in the cytosol. Lysophospholipase L2 (2-acylglycerophosphotidate, n-C18:1), encoded by EcolC_4183.
- H2O + 2-Acyl-sn-glycero-3-phosphoethanolamine (n-C12:0) → Dodecanoate (n-C12:0) + sn-Glycero-3-phosphoethanolamine + H+ in the cytosol. Lysophospholipase L2 (2-acylglycerophosphoethanolamine, n-C12:0), encoded by EcolC_4183.
- H2O + 2-Acyl-sn-glycero-3-phosphoethanolamine (n-C14:0) → sn-Glycero-3-phosphoethanolamine + tetradecanoate (n-C14:0) + H+ in the cytosol. Lysophospholipase L2 (2-acylglycerophosphoethanolamine, n-C14:0), encoded by EcolC_4183.
- H2O + 2-Acyl-sn-glycero-3-phosphoethanolamine (n-C14:1) → H+ + tetradecenoate (n-C14:1) + sn-Glycero-3-phosphoethanolamine in the cytosol. Lysophospholipase L2 (2-acylglycerophosphoethanolamine, n-C14:1), encoded by EcolC_4183.
- 2-Acyl-sn-glycero-3-phosphoethanolamine (n-C16:0) + H2O → H+ + sn-Glycero-3-phosphoethanolamine + Hexadecanoate (n-C16:0) in the cytosol. Lysophospholipase L2 (2-acylglycerophosphoethanolamine, n-C16:0) (EC 3.1.1.5), encoded by EcolC_4183.
- H2O + 2-Acyl-sn-glycero-3-phosphoethanolamine (n-C16:1) → H+ + sn-Glycero-3-phosphoethanolamine + Hexadecenoate (n-C16:1) in the cytosol. Lysophospholipase L2 (2-acylglycerophosphoethanolamine, n-C16:1), encoded by EcolC_4183.
- 2-Acyl-sn-glycero-3-phosphoethanolamine (n-C18:0) + H2O → octadecanoate (n-C18:0) + sn-Glycero-3-phosphoethanolamine + H+ in the cytosol. Lysophospholipase L2 (2-acylglycerophosphoethanolamine, n-C18:0) (EC 3.1.1.5), encoded by EcolC_4183.
- H2O + 2-Acyl-sn-glycero-3-phosphoethanolamine (n-C18:1) → H+ + sn-Glycero-3-phosphoethanolamine + octadecenoate (n-C18:1) in the cytosol. Lysophospholipase L2 (2-acylglycerophosphoethanolamine, n-C18:1), encoded by EcolC_4183.
- H2O + 2-Acyl-sn-glycero-3-phosphoglycerol (n-C12:0) → Dodecanoate (n-C12:0) + H+ + Glycerophosphoglycerol in the cytosol. Lysophospholipase L2 (2-acylglycerophosphoglycerol, n-C12:0), encoded by EcolC_4183.
- 2-Acyl-sn-glycero-3-phosphoglycerol (n-C14:0) + H2O → tetradecanoate (n-C14:0) + H+ + Glycerophosphoglycerol in the cytosol. Lysophospholipase L2 (2-acylglycerophosphoglycerol, n-C14:0), encoded by EcolC_4183.
- 2-Acyl-sn-glycero-3-phosphoglycerol (n-C14:1) + H2O → tetradecenoate (n-C14:1) + H+ + Glycerophosphoglycerol in the cytosol. Lysophospholipase L2 (2-acylglycerophosphoglycerol, n-C14:1), encoded by EcolC_4183.
- H2O + 2-Acyl-sn-glycero-3-phosphoglycerol (n-C16:0) → H+ + Hexadecanoate (n-C16:0) + Glycerophosphoglycerol in the cytosol. Lysophospholipase L2 (2-acylglycerophosphoglycerol, n-C16:0), encoded by EcolC_4183.
- 2-Acyl-sn-glycero-3-phosphoglycerol (n-C16:1) + H2O → H+ + Glycerophosphoglycerol + Hexadecenoate (n-C16:1) in the cytosol. Lysophospholipase L2 (2-acylglycerophosphoglycerol, n-C16:1), encoded by EcolC_4183.
- H2O + 2-Acyl-sn-glycero-3-phosphoglycerol (n-C18:0) → octadecanoate (n-C18:0) + Glycerophosphoglycerol + H+ in the cytosol. Lysophospholipase L2 (2-acylglycerophosphoglycerol, n-C18:0), encoded by EcolC_4183.
- 2-Acyl-sn-glycero-3-phosphoglycerol (n-C18:1) + H2O → octadecenoate (n-C18:1) + H+ + Glycerophosphoglycerol in the cytosol. Lysophospholipase L2 (2-acylglycerophosphoglycerol, n-C18:1), encoded by EcolC_4183.
- H2O + Phosphatidylglycerophosphate (didodecanoyl, n-C12:0) → Phosphate + Phosphatidylglycerol (didodecanoyl, n-C12:0) in the periplasm. phosphatidylglycerol phosphate phosphatase (periplasm, n-C14:0) (EC 3.1.3.27), encoded by EcolC_3215 or EcolC_2348.
- 2 Phosphatidylglycerol (didodecanoyl, n-C12:0) ⇌ cardiolipin (tetradodecanoyl, n-C12:0) + Glycerol in the periplasm. cardiolipin synthase (periplasmic, n-C12:0), encoded by EcolC_2854 or EcolC_2379.
- H2O + cardiolipin (tetradodecanoyl, n-C12:0) → Phosphatidylglycerol (didodecanoyl, n-C12:0) + 1,2-didodecanoyl-sn-glycerol 3-phosphate + H+ in the periplasm. cardiolipin hydrolase (periplasm, n-C12:0), no gene assigned.
- H2O + 1,2-didodecanoyl-sn-glycerol 3-phosphate → Phosphate + 1,2-Diacyl-sn-glycerol (didodecanoyl, n-C12:0) in the periplasm. Phosphatidate phosphatase (periplasmic, n-C12:0), encoded by EcolC_2348.
- H2O + 1,2-didodecanoyl-sn-glycerol 3-phosphate → 2-dodecanoyl-sn-glycerol 3-phosphate + Dodecanoate (n-C12:0) in the periplasm. Phospholipase A1 (phosphatidate, n-C12:0) (periplasm) (EC 3.1.1.32), encoded by EcolC_4187.
- H2O + 1,2-didodecanoyl-sn-glycerol 3-phosphate → 1-dodecanoyl-sn-glycerol 3-phosphate + Dodecanoate (n-C12:0) + H+ in the periplasm. Phospholipase A2 (phosphatidate, n-C12:0) (periplasm) (EC 3.1.1.4), encoded by EcolC_4187.
- 1-dodecanoyl-sn-glycerol 3-phosphate + H2O → Glycerol 3-phosphate + Dodecanoate (n-C12:0) + H+ in the periplasm. Lysophospholipase L1 (2-acylglycerophosphotidate, n-C12:0) (periplasm) (EC 3.1.1.5), encoded by EcolC_3122.
- Phosphatidylglycerol (didodecanoyl, n-C12:0) + H2O → Dodecanoate (n-C12:0) + 2-Acyl-sn-glycero-3-phosphoglycerol (n-C12:0) + H+ in the periplasm. Phospholipase A1 (phosphatidylglycerol, n-C12:0) (periplasm), encoded by EcolC_4187.
- Phosphatidylglycerol (didodecanoyl, n-C12:0) + H2O → 1-Acyl-sn-glycero-3-phosphoglycerol (n-C12:0) + Dodecanoate (n-C12:0) + H+ in the periplasm. Phospholipase A2 (phosphatidylglycerol, n-C12:0) (periplasm), encoded by EcolC_4187.
- 1-Acyl-sn-glycero-3-phosphoglycerol (n-C12:0) + H2O → Glycerophosphoglycerol + Dodecanoate (n-C12:0) + H+ in the periplasm. Lysophospholipase L1 (2-acylglycerophosphoglycerol, n-C12:0) (periplasm), encoded by EcolC_3122.
- H2O + Glycerophosphoglycerol → Glycerol 3-phosphate + H+ + Glycerol in the periplasm. Glycerophosphodiester phosphodiesterase (Glycerophosphoglycerol) (EC 3.1.4.46), encoded by EcolC_1412.
- 2 Phosphatidylglycerol (ditetradecanoyl, n-C14:0) ⇌ cardiolipin (tetratetradecanoyl, n-C14:0) + Glycerol in the periplasm. cardiolipin synthase (periplasmic, n-C14:0), encoded by EcolC_2379 or EcolC_2854.
- H2O + cardiolipin (tetratetradecanoyl, n-C14:0) → 1,2-ditetradecanoyl-sn-glycerol 3-phosphate + Phosphatidylglycerol (ditetradecanoyl, n-C14:0) + H+ in the periplasm. cardiolipin hydrolase (periplasm, n-C14:0), no gene assigned.
- 1,2-ditetradecanoyl-sn-glycerol 3-phosphate + H2O → Phosphate + 1,2-Diacyl-sn-glycerol (ditetradecanoyl, n-C14:0) in the periplasm. Phosphatidate phosphatase (periplasmic, n-C14:0), encoded by EcolC_2348.
- 1,2-ditetradecanoyl-sn-glycerol 3-phosphate + H2O → tetradecanoate (n-C14:0) + 2-tetradecanoyl-sn-glycerol 3-phosphate in the periplasm. Phospholipase A1 (phosphatidate, n-C14:0) (periplasm) (EC 3.1.1.32), encoded by EcolC_4187.
- 1,2-ditetradecanoyl-sn-glycerol 3-phosphate + H2O → 1-tetradecanoyl-sn-glycerol 3-phosphate + tetradecanoate (n-C14:0) + H+ in the periplasm. Phospholipase A2 (phosphatidate, n-C14:0) (periplasm) (EC 3.1.1.4), encoded by EcolC_4187.
- H2O + 1-tetradecanoyl-sn-glycerol 3-phosphate → Glycerol 3-phosphate + tetradecanoate (n-C14:0) + H+ in the periplasm. Lysophospholipase L1 (2-acylglycerophosphotidate, n-C14:0) (periplasm) (EC 3.1.1.5), encoded by EcolC_3122.
- Phosphatidylglycerol (ditetradecanoyl, n-C14:0) + H2O → 2-Acyl-sn-glycero-3-phosphoglycerol (n-C14:0) + tetradecanoate (n-C14:0) + H+ in the periplasm. Phospholipase A1 (phosphatidylglycerol, n-C14:0) (periplasm), encoded by EcolC_4187.
- H2O + Phosphatidylglycerol (ditetradecanoyl, n-C14:0) → 1-Acyl-sn-glycero-3-phosphoglycerol (n-C14:0) + tetradecanoate (n-C14:0) + H+ in the periplasm. Phospholipase A2 (phosphatidylglycerol, n-C14:0) (periplasm), encoded by EcolC_4187.
- 1-Acyl-sn-glycero-3-phosphoglycerol (n-C14:0) + H2O → Glycerophosphoglycerol + tetradecanoate (n-C14:0) + H+ in the periplasm. Lysophospholipase L1 (2-acylglycerophosphoglycerol, n-C14:0) (periplasm), encoded by EcolC_3122.
- 2 Phosphatidylglycerol (ditetradec-7-enoyl, n-C14:1) ⇌ cardiolipin (tetratetradec-7-enoyl, n-C14:1) + Glycerol in the periplasm. cardiolipin synthase (periplasmic, n-C14:1), encoded by EcolC_2854 or EcolC_2379.
- H2O + cardiolipin (tetratetradec-7-enoyl, n-C14:1) → 1,2-ditetradec-7-enoyl-sn-glycerol 3-phosphate + Phosphatidylglycerol (ditetradec-7-enoyl, n-C14:1) + H+ in the periplasm. cardiolipin hydrolase (periplasm, n-C14:1), no gene assigned.
- 1,2-ditetradec-7-enoyl-sn-glycerol 3-phosphate + H2O → Phosphate + 1,2-Diacyl-sn-glycerol (ditetradec-7-enoyl, n-C14:1) in the periplasm. Phosphatidate phosphatase (periplasmic, n-C14:1), encoded by EcolC_2348.
- 1,2-ditetradec-7-enoyl-sn-glycerol 3-phosphate + H2O → 2-tetradec-7-enoyl-sn-glycerol 3-phosphate + tetradecenoate (n-C14:1) in the periplasm. Phospholipase A1 (phosphatidate, n-C14:1) (periplasm) (EC 3.1.1.32), encoded by EcolC_4187.
- 1,2-ditetradec-7-enoyl-sn-glycerol 3-phosphate + H2O → 1-tetradec-7-enoyl-sn-glycerol 3-phosphate + tetradecenoate (n-C14:1) + H+ in the periplasm. Phospholipase A2 (phosphatidate, n-C14:1) (periplasm) (EC 3.1.1.4), encoded by EcolC_4187.
- 1-tetradec-7-enoyl-sn-glycerol 3-phosphate + H2O → Glycerol 3-phosphate + tetradecenoate (n-C14:1) + H+ in the periplasm. Lysophospholipase L1 (2-acylglycerophosphotidate, n-C14:1) (periplasm) (EC 3.1.1.5), encoded by EcolC_3122.
- H2O + Phosphatidylglycerol (ditetradec-7-enoyl, n-C14:1) → 2-Acyl-sn-glycero-3-phosphoglycerol (n-C14:1) + tetradecenoate (n-C14:1) + H+ in the periplasm. Phospholipase A1 (phosphatidylglycerol, n-C14:1) (periplasm), encoded by EcolC_4187.
- H2O + Phosphatidylglycerol (ditetradec-7-enoyl, n-C14:1) → tetradecenoate (n-C14:1) + 1-Acyl-sn-glycero-3-phosphoglycerol (n-C14:1) + H+ in the periplasm. Phospholipase A2 (phosphatidylglycerol, n-C14:1) (periplasm), encoded by EcolC_4187.
- H2O + 1-Acyl-sn-glycero-3-phosphoglycerol (n-C14:1) → Glycerophosphoglycerol + tetradecenoate (n-C14:1) + H+ in the periplasm. Lysophospholipase L1 (2-acylglycerophosphoglycerol, n-C14:1) (periplasm), encoded by EcolC_3122.
- 2 Phosphatidylglycerol (dihexadecanoyl, n-C16:0) ⇌ cardiolipin (tetrahexadecanoyl, n-C16:0) + Glycerol in the periplasm. cardiolipin synthase (periplasmic, n-C16:0), encoded by EcolC_2854 or EcolC_2379.
- H2O + cardiolipin (tetrahexadecanoyl, n-C16:0) → 1,2-dihexadecanoyl-sn-glycerol 3-phosphate + Phosphatidylglycerol (dihexadecanoyl, n-C16:0) + H+ in the periplasm. cardiolipin hydrolase (periplasm, n-C16:0), no gene assigned.
- 1,2-dihexadecanoyl-sn-glycerol 3-phosphate + H2O → 1,2-Diacyl-sn-glycerol (dihexadecanoyl, n-C16:0) + Phosphate in the periplasm. Phosphatidate phosphatase (periplasmic, n-C16:0) (EC 3.1.3.4), encoded by EcolC_2348.
- 1,2-dihexadecanoyl-sn-glycerol 3-phosphate + H2O → 2-hexadecanoyl-sn-glycerol 3-phosphate + Hexadecanoate (n-C16:0) in the periplasm. Phospholipase A1 (phosphatidate, n-C16:0) (periplasm) (EC 3.1.1.32), encoded by EcolC_4187.
- 1,2-dihexadecanoyl-sn-glycerol 3-phosphate + H2O → 1-hexadecanoyl-sn-glycerol 3-phosphate + H+ + Hexadecanoate (n-C16:0) in the periplasm. Phospholipase A2 (phosphatidate, n-C16:0) (periplasm) (EC 3.1.1.4), encoded by EcolC_4187.
- H2O + 1-hexadecanoyl-sn-glycerol 3-phosphate → Glycerol 3-phosphate + H+ + Hexadecanoate (n-C16:0) in the periplasm. Lysophospholipase L1 (2-acylglycerophosphotidate, n-C16:0) (periplasm) (EC 3.1.1.5), encoded by EcolC_3122.
- H2O + Phosphatidylglycerol (dihexadecanoyl, n-C16:0) → 2-Acyl-sn-glycero-3-phosphoglycerol (n-C16:0) + H+ + Hexadecanoate (n-C16:0) in the periplasm. Phospholipase A1 (phosphatidylglycerol, n-C16:0) (periplasm), encoded by EcolC_4187.
- H2O + Phosphatidylglycerol (dihexadecanoyl, n-C16:0) → 1-Acyl-sn-glycero-3-phosphoglycerol (n-C16:0) + H+ + Hexadecanoate (n-C16:0) in the periplasm. Phospholipase A2 (phosphatidylglycerol, n-C16:0) (periplasm), encoded by EcolC_4187.
- H2O + 1-Acyl-sn-glycero-3-phosphoglycerol (n-C16:0) → Glycerophosphoglycerol + H+ + Hexadecanoate (n-C16:0) in the periplasm. Lysophospholipase L1 (2-acylglycerophosphoglycerol, n-C16:0) (periplasm), encoded by EcolC_3122.
- 2 Phosphatidylglycerol (dihexadec-9-enoyl, n-C16:1) ⇌ cardiolipin (tetrahexadec-9-enoyl, n-C16:1) + Glycerol in the periplasm. cardiolipin synthase (periplasmic, n-C16:1), encoded by EcolC_2379 or EcolC_2854.
- cardiolipin (tetrahexadec-9-enoyl, n-C16:1) + H2O → Phosphatidylglycerol (dihexadec-9-enoyl, n-C16:1) + 1,2-dihexadec-9-enoyl-sn-glycerol 3-phosphate + H+ in the periplasm. cardiolipin hydrolase (periplasm, n-C16:1), no gene assigned.
- 1,2-dihexadec-9-enoyl-sn-glycerol 3-phosphate + H2O → Phosphate + 1,2-Diacyl-sn-glycerol (dihexadec-9-enoyl, n-C16:1) in the periplasm. Phosphatidate phosphatase (periplasmic, n-C16:1), encoded by EcolC_2348.
- 1,2-dihexadec-9-enoyl-sn-glycerol 3-phosphate + H2O → Hexadecenoate (n-C16:1) + 2-hexadec-9-enoyl-sn-glycerol 3-phosphate in the periplasm. Phospholipase A1 (phosphatidate, n-C16:1) (periplasm), encoded by EcolC_4187.
- 1,2-dihexadec-9-enoyl-sn-glycerol 3-phosphate + H2O → 1-hexadec-9-enoyl-sn-glycerol 3-phosphate + Hexadecenoate (n-C16:1) + H+ in the periplasm. Phospholipase A2 (phosphatidate, n-C16:1) (periplasm), encoded by EcolC_4187.
- H2O + 1-hexadec-9-enoyl-sn-glycerol 3-phosphate → Glycerol 3-phosphate + H+ + Hexadecenoate (n-C16:1) in the periplasm. Lysophospholipase L1 (2-acylglycerophosphotidate, n-C16:1) (periplasm), encoded by EcolC_3122.
- Phosphatidylglycerol (dihexadec-9-enoyl, n-C16:1) + H2O → 2-Acyl-sn-glycero-3-phosphoglycerol (n-C16:1) + Hexadecenoate (n-C16:1) + H+ in the periplasm. Phospholipase A1 (phosphatidylglycerol, n-C16:1) (periplasm), encoded by EcolC_4187.
- Phosphatidylglycerol (dihexadec-9-enoyl, n-C16:1) + H2O → Hexadecenoate (n-C16:1) + 1-Acyl-sn-glycero-3-phosphoglycerol (n-C16:1) + H+ in the periplasm. Phospholipase A2 (phosphatidylglycerol, n-C16:1) (periplasm), encoded by EcolC_4187.
- H2O + 1-Acyl-sn-glycero-3-phosphoglycerol (n-C16:1) → Hexadecenoate (n-C16:1) + Glycerophosphoglycerol + H+ in the periplasm. Lysophospholipase L1 (2-acylglycerophosphoglycerol, n-C16:1) (periplasm), encoded by EcolC_3122.
- 2 Phosphatidylglycerol (dioctadecanoyl, n-C18:0) ⇌ cardiolipin (tetraoctadecanoyl, n-C18:0) + Glycerol in the periplasm. cardiolipin synthase (periplasmic, n-C18:0), encoded by EcolC_2854 or EcolC_2379.
- cardiolipin (tetraoctadecanoyl, n-C18:0) + H2O → Phosphatidylglycerol (dioctadecanoyl, n-C18:0) + H+ + 1,2-dioctadecanoyl-sn-glycerol 3-phosphate in the periplasm. cardiolipin hydrolase (periplasm, n-C18:0), no gene assigned.
- H2O + 1,2-dioctadecanoyl-sn-glycerol 3-phosphate → Phosphate + 1,2-Diacyl-sn-glycerol (dioctadecanoyl, n-C18:0) in the periplasm. Phosphatidate phosphatase (periplasmic, n-C18:0), encoded by EcolC_2348.
- H2O + 1,2-dioctadecanoyl-sn-glycerol 3-phosphate → octadecanoate (n-C18:0) + 2-octadecanoyl-sn-glycerol 3-phosphate in the periplasm. Phospholipase A1 (phosphatidate, n-C18:0) (periplasm) (EC 3.1.1.32), encoded by EcolC_4187.
- H2O + 1,2-dioctadecanoyl-sn-glycerol 3-phosphate → octadecanoate (n-C18:0) + 1-octadecanoyl-sn-glycerol 3-phosphate + H+ in the periplasm. Phospholipase A2 (phosphatidate, n-C18:0) (periplasm) (EC 3.1.1.4), encoded by EcolC_4187.
- 1-octadecanoyl-sn-glycerol 3-phosphate + H2O → octadecanoate (n-C18:0) + Glycerol 3-phosphate + H+ in the periplasm. Lysophospholipase L1 (2-acylglycerophosphotidate, n-C18:0) (periplasm) (EC 3.1.1.5), encoded by EcolC_3122.
- Phosphatidylglycerol (dioctadecanoyl, n-C18:0) + H2O → octadecanoate (n-C18:0) + 2-Acyl-sn-glycero-3-phosphoglycerol (n-C18:0) + H+ in the periplasm. Phospholipase A1 (phosphatidylglycerol, n-C18:0) (periplasm), encoded by EcolC_4187.
- H2O + Phosphatidylglycerol (dioctadecanoyl, n-C18:0) → octadecanoate (n-C18:0) + 1-Acyl-sn-glycero-3-phosphoglycerol (n-C18:0) + H+ in the periplasm. Phospholipase A2 (phosphatidylglycerol, n-C18:0) (periplasm), encoded by EcolC_4187.
- H2O + 1-Acyl-sn-glycero-3-phosphoglycerol (n-C18:0) → octadecanoate (n-C18:0) + Glycerophosphoglycerol + H+ in the periplasm. Lysophospholipase L1 (2-acylglycerophosphoglycerol, n-C18:0) (periplasm), encoded by EcolC_3122.
- 2 Phosphatidylglycerol (dioctadec-11-enoyl, n-C18:1) ⇌ Glycerol + cardiolipin (tetraoctadec-11-enoyl, n-C18:1) in the periplasm. cardiolipin synthase (periplasmic, n-C18:1), encoded by EcolC_2854 or EcolC_2379.
- cardiolipin (tetraoctadec-11-enoyl, n-C18:1) + H2O → 1,2-dioctadec-11-enoyl-sn-glycerol 3-phosphate + Phosphatidylglycerol (dioctadec-11-enoyl, n-C18:1) + H+ in the periplasm. cardiolipin hydrolase (periplasm, n-C18:1), no gene assigned.
- H2O + 1,2-dioctadec-11-enoyl-sn-glycerol 3-phosphate → 1,2-Diacyl-sn-glycerol (dioctadec-11-enoyl, n-C18:1) + Phosphate in the periplasm. Phosphatidate phosphatase (periplasmic, n-C18:1), encoded by EcolC_2348.
- 1,2-dioctadec-11-enoyl-sn-glycerol 3-phosphate + H2O → octadecenoate (n-C18:1) + 2-octadec-11-enoyl-sn-glycerol 3-phosphate in the periplasm. Phospholipase A1 (phosphatidate, n-C18:1) (periplasm), encoded by EcolC_4187.
- 1,2-dioctadec-11-enoyl-sn-glycerol 3-phosphate + H2O → octadecenoate (n-C18:1) + 1-octadec-11-enoyl-sn-glycerol 3-phosphate + H+ in the periplasm. Phospholipase A2 (phosphatidate, n-C18:1) (periplasm), encoded by EcolC_4187.
- H2O + 1-octadec-11-enoyl-sn-glycerol 3-phosphate → octadecenoate (n-C18:1) + Glycerol 3-phosphate + H+ in the periplasm. Lysophospholipase L1 (2-acylglycerophosphotidate, n-C18:1) (periplasm), encoded by EcolC_3122.
- H2O + Phosphatidylglycerol (dioctadec-11-enoyl, n-C18:1) → 2-Acyl-sn-glycero-3-phosphoglycerol (n-C18:1) + octadecenoate (n-C18:1) + H+ in the periplasm. Phospholipase A1 (phosphatidylglycerol, n-C18:1) (periplasm), encoded by EcolC_4187.
- H2O + Phosphatidylglycerol (dioctadec-11-enoyl, n-C18:1) → octadecenoate (n-C18:1) + 1-Acyl-sn-glycero-3-phosphoglycerol (n-C18:1) + H+ in the periplasm. Phospholipase A2 (phosphatidylglycerol, n-C18:1) (periplasm), encoded by EcolC_4187.
- H2O + 1-Acyl-sn-glycero-3-phosphoglycerol (n-C18:1) → octadecenoate (n-C18:1) + Glycerophosphoglycerol + H+ in the periplasm. Lysophospholipase L1 (2-acylglycerophosphoglycerol, n-C18:1) (periplasm), encoded by EcolC_3122.
- H2O + Phosphatidylglycerophosphate (ditetradecanoyl, n-C14:0) → Phosphate + Phosphatidylglycerol (ditetradecanoyl, n-C14:0) in the periplasm. phosphatidylglycerol phosphate phosphatase (periplasm, n-C14:0), encoded by EcolC_3215 or EcolC_2348.
- H2O + Phosphatidylglycerophosphate (ditetradec-7-enoyl, n-C14:1) → Phosphate + Phosphatidylglycerol (ditetradec-7-enoyl, n-C14:1) in the periplasm. phosphatidylglycerol phosphate phosphatase (periplasm, n-C14:1), encoded by EcolC_3215 or EcolC_2348.
- Phosphatidylglycerophosphate (dihexadecanoyl, n-C16:0) + H2O → Phosphate + Phosphatidylglycerol (dihexadecanoyl, n-C16:0) in the periplasm. phosphatidylglycerol phosphate phosphatase (periplasm, n-C16:0) (EC 3.1.3.27), encoded by EcolC_3215 or EcolC_2348.
- H2O + Phosphatidylglycerophosphate (dihexadec-9-enoyl, n-C16:1) → Phosphate + Phosphatidylglycerol (dihexadec-9-enoyl, n-C16:1) in the periplasm. phosphatidylglycerol phosphate phosphatase (periplasm, n-C16:1) (EC 3.1.3.27), encoded by EcolC_3215 or EcolC_2348.
- Phosphatidylglycerophosphate (dioctadecanoyl, n-C18:0) + H2O → Phosphate + Phosphatidylglycerol (dioctadecanoyl, n-C18:0) in the periplasm. phosphatidylglycerol phosphate phosphatase (periplasm, n-C18:0) (EC 3.1.3.27), encoded by EcolC_3215 or EcolC_2348.
- H2O + Phosphatidylglycerophosphate (dioctadec-11-enoyl, n-C18:1) → Phosphate + Phosphatidylglycerol (dioctadec-11-enoyl, n-C18:1) in the periplasm. phosphatidylglycerol phosphate phosphatase (periplasm, n-C18:1) (EC 3.1.3.27), encoded by EcolC_3215 or EcolC_2348.
- H2O + phosphatidylethanolamine (didodecanoyl, n-C12:0) → 2-Acyl-sn-glycero-3-phosphoethanolamine (n-C12:0) + Dodecanoate (n-C12:0) + H+ in the periplasm. Phospholipase A1 (phosphatidylethanolamine, n-C12:0) (periplasm), encoded by EcolC_4187.
- H2O + phosphatidylethanolamine (ditetradecanoyl, n-C14:0) → 2-Acyl-sn-glycero-3-phosphoethanolamine (n-C14:0) + tetradecanoate (n-C14:0) + H+ in the periplasm. Phospholipase A1 (phosphatidylethanolamine, n-C14:0) (periplasm), encoded by EcolC_4187.
- H2O + phosphatidylethanolamine (ditetradec-7-enoyl, n-C14:1) → 2-Acyl-sn-glycero-3-phosphoethanolamine (n-C14:1) + tetradecenoate (n-C14:1) + H+ in the periplasm. Phospholipase A1 (phosphatidylethanolamine, n-C14:1) (periplasm), encoded by EcolC_4187.
- H2O + phosphatidylethanolamine (dihexadecanoyl, n-C16:0) → 2-Acyl-sn-glycero-3-phosphoethanolamine (n-C16:0) + Hexadecanoate (n-C16:0) + H+ in the periplasm. Phospholipase A1 (phosphatidylethanolamine, n-C16:0) (periplasm) (EC 3.1.1.32), encoded by EcolC_4187.
- H2O + phosphatidylethanolamine (dihexadec-9enoyl, n-C16:1) → Hexadecenoate (n-C16:1) + 2-Acyl-sn-glycero-3-phosphoethanolamine (n-C16:1) + H+ in the periplasm. Phospholipase A1 (phosphatidylethanolamine, n-C16:1) (periplasm), encoded by EcolC_4187.
- phosphatidylethanolamine (dioctadecanoyl, n-C18:0) + H2O → 2-Acyl-sn-glycero-3-phosphoethanolamine (n-C18:0) + octadecanoate (n-C18:0) + H+ in the periplasm. Phospholipase A1 (phosphatidylethanolamine, n-C18:0) (periplasm) (EC 3.1.1.32), encoded by EcolC_4187.
- H2O + phosphatidylethanolamine (dioctadec-11-enoyl, n-C18:1) → octadecenoate (n-C18:1) + 2-Acyl-sn-glycero-3-phosphoethanolamine (n-C18:1) + H+ in the periplasm. Phospholipase A1 (phosphatidylethanolamine, n-C18:1) (periplasm), encoded by EcolC_4187.
- H2O + phosphatidylethanolamine (didodecanoyl, n-C12:0) → Dodecanoate (n-C12:0) + 1-Acyl-sn-glycero-3-phosphoethanolamine (n-C12:0) + H+ in the periplasm. Phospholipase A2 (phosphatidylethanolamine, n-C12:0) (periplasm), encoded by EcolC_4187.
- H2O + 1-Acyl-sn-glycero-3-phosphoethanolamine (n-C12:0) → sn-Glycero-3-phosphoethanolamine + Dodecanoate (n-C12:0) + H+ in the periplasm. Lysophospholipase L1 (2-acylglycerophosphoethanolamine, n-C12:0) (periplasm), encoded by EcolC_3122.
- sn-Glycero-3-phosphoethanolamine + H2O → Glycerol 3-phosphate + Ethanolamine + H+ in the periplasm. Glycerophosphodiester phosphodiesterase (Glycerophosphoethanolamine) (EC 3.1.4.2, 3.1.4.46), encoded by EcolC_1412.
- H2O + phosphatidylethanolamine (ditetradecanoyl, n-C14:0) → 1-Acyl-sn-glycero-3-phosphoethanolamine (n-C14:0) + tetradecanoate (n-C14:0) + H+ in the periplasm. Phospholipase A2 (phosphatidylethanolamine, n-C14:0) (periplasm), encoded by EcolC_4187.
- 1-Acyl-sn-glycero-3-phosphoethanolamine (n-C14:0) + H2O → sn-Glycero-3-phosphoethanolamine + tetradecanoate (n-C14:0) + H+ in the periplasm. Lysophospholipase L1 (2-acylglycerophosphoethanolamine, n-C14:0) (periplasm), encoded by EcolC_3122.
- H2O + phosphatidylethanolamine (ditetradec-7-enoyl, n-C14:1) → tetradecenoate (n-C14:1) + 1-Acyl-sn-glycero-3-phosphoethanolamine (n-C14:1) + H+ in the periplasm. Phospholipase A2 (phosphatidylethanolamine, n-C14:1) (periplasm), encoded by EcolC_4187.
- H2O + 1-Acyl-sn-glycero-3-phosphoethanolamine (n-C14:1) → sn-Glycero-3-phosphoethanolamine + tetradecenoate (n-C14:1) + H+ in the periplasm. Lysophospholipase L1 (2-acylglycerophosphoethanolamine, n-C14:1) (periplasm), encoded by EcolC_3122.
- H2O + phosphatidylethanolamine (dihexadecanoyl, n-C16:0) → 1-Acyl-sn-glycero-3-phosphoethanolamine (n-C16:0) + Hexadecanoate (n-C16:0) + H+ in the periplasm. Phospholipase A2 (phosphatidylethanolamine, n-C16:0) (periplasm), encoded by EcolC_4187.
- H2O + 1-Acyl-sn-glycero-3-phosphoethanolamine (n-C16:0) → sn-Glycero-3-phosphoethanolamine + H+ + Hexadecanoate (n-C16:0) in the periplasm. Lysophospholipase L1 (2-acylglycerophosphoethanolamine, n-C16:0) (periplasm), encoded by EcolC_3122.
- H2O + phosphatidylethanolamine (dihexadec-9enoyl, n-C16:1) → Hexadecenoate (n-C16:1) + 1-Acyl-sn-glycero-3-phosphoethanolamine (n-C16:1) + H+ in the periplasm. Phospholipase A2 (phosphatidylethanolamine, n-C16:1) (periplasm), encoded by EcolC_4187.
- H2O + 1-Acyl-sn-glycero-3-phosphoethanolamine (n-C16:1) → sn-Glycero-3-phosphoethanolamine + Hexadecenoate (n-C16:1) + H+ in the periplasm. Lysophospholipase L1 (2-acylglycerophosphoethanolamine, n-C16:1) (periplasm), encoded by EcolC_3122.
- phosphatidylethanolamine (dioctadecanoyl, n-C18:0) + H2O → octadecanoate (n-C18:0) + H+ + 1-Acyl-sn-glycero-3-phosphoethanolamine (n-C18:0) in the periplasm. Phospholipase A2 (phosphatidylethanolamine, n-C18:0) (periplasm), encoded by EcolC_4187.
- H2O + 1-Acyl-sn-glycero-3-phosphoethanolamine (n-C18:0) → sn-Glycero-3-phosphoethanolamine + octadecanoate (n-C18:0) + H+ in the periplasm. Lysophospholipase L1 (2-acylglycerophosphoethanolamine, n-C18:0) (periplasm), encoded by EcolC_3122.
- H2O + phosphatidylethanolamine (dioctadec-11-enoyl, n-C18:1) → 1-Acyl-sn-glycero-3-phosphoethanolamine (n-C18:1) + octadecenoate (n-C18:1) + H+ in the periplasm. Phospholipase A2 (phosphatidylethanolamine, n-C18:1) (periplasm), encoded by EcolC_4187.
- 1-Acyl-sn-glycero-3-phosphoethanolamine (n-C18:1) + H2O → octadecenoate (n-C18:1) + sn-Glycero-3-phosphoethanolamine + H+ in the periplasm. Lysophospholipase L1 (2-acylglycerophosphoethanolamine, n-C18:1) (periplasm), encoded by EcolC_3122.